Path2Models BMID000000142046: Citrate cycle (TCA cycle)
Organism: Desulfosporosinus orientis (strain ATCC 19365 / DSM 765 / NCIMB 8382 / VKM B-1628)
26 reactions and 64 genes.
The model assigns no subsystems; reactions are grouped by the KEGG pathway of their KEGG reaction, so a group may be only a fragment of its pathway. Arrows are two-way because the pipeline did not curate directions.

1. oxalosuccinate carboxy-lyase (2-oxoglutarate-forming), EC 1.1.1.41, 1.1.1.42, 4.1.1.-
   H(+) + oxalatosuccinate(3-) <-> CO(2) + 2-oxoglutarate  (intracellular)
   Genes: Desor_1485 or MetaCyc_GHQZ_1481_MONOMER
   KEGG R00268

2. 2-oxoglutarate:ferredoxin oxidoreductase (decarboxylating), EC 1.2.7.3
   2 H(+) + CO(2) + 2 reduced ferredoxin + succinyl-CoA(5-) <-> CoA + 2 oxidized ferredoxin + 2-oxoglutarate  (intracellular)
   Genes: Desor_1055 or Desor_1056 or Desor_1057 or Desor_1058 or Desor_1872 or Desor_4060 or Desor_4061 or Desor_4062 or Desor_4063 or Desor_1246 or Desor_4829
   KEGG R01197

3. Isocitrate:NAD+ oxidoreductase (decarboxylating), EC 1.1.1.286, 1.1.1.41
   NAD(+) + isocitrate(3-) <-> NADH(2-) + CO(2) + 2-oxoglutarate  (intracellular)
   Genes: Desor_1485
   KEGG R00709

4. R00621, EC 1.2.4.2
   2 H(+) + 2-oxoglutarate + Thiamine diphosphate <-> CO(2) + 3-Carboxy-1-hydroxypropyl-ThPP  (intracellular)
   Genes: Desor_1055 or Desor_1056 or Desor_1057 or Desor_1058 or Desor_1246 or Desor_1872 or Desor_4060 or Desor_4061 or Desor_4062 or Desor_4063 or Desor_4829
   KEGG R00621

5. R03316, EC 1.2.4.2
   [Dihydrolipoyllysine-residue succinyltransferase] S-succinyldihydrolipoyllysine + Thiamine diphosphate <-> 3-Carboxy-1-hydroxypropyl-ThPP + Enzyme N6-(lipoyl)lysine  (intracellular)
   Genes: Desor_1055 or Desor_1056 or Desor_1057 or Desor_1058 or Desor_1246 or Desor_1872 or Desor_4060 or Desor_4061 or Desor_4062 or Desor_4063 or Desor_4829
   KEGG R03316

6. R03270, EC 1.2.4.1
   H(+) + [Dihydrolipoyllysine-residue acetyltransferase] S-acetyldihydrolipoyllysine + Thiamine diphosphate <-> 2-Hydroxyethyl-ThPP + Enzyme N6-(lipoyl)lysine  (intracellular)
   Genes: Desor_4333 or Desor_4334 or Desor_1246 or Desor_4331 or Desor_4829 or Desor_4589 or Desor_4590 or Desor_4591 or Desor_4592
   KEGG R03270

7. pyruvate:thiamin diphosphate acetaldehydetransferase (decarboxylating), EC 1.2.4.1, 2.2.1.6, 4.1.1.1
   H(+) + H(+) + pyruvate + Thiamine diphosphate <-> CO(2) + 2-Hydroxyethyl-ThPP  (intracellular)
   Genes: Desor_4333 or Desor_4334 or Desor_3544 or Desor_3545 or Desor_4026 or Desor_4027 or Desor_1246 or Desor_4331 or Desor_4829 or Desor_4589 or Desor_4590 or Desor_4591 or Desor_4592 or MetaCyc_GHQZ_4324_MONOMER or MetaCyc_GHQZ_4325_MONOMER
   KEGG R00014

8. ATP:oxaloacetate carboxy-lyase (transphosphorylating;phosphoenolpyruvate-forming), EC 4.1.1.49
   CO(2) + ADP + phosphoenolpyruvate <-> ATP + oxaloacetate  (intracellular)
   Genes: Desor_1340 or MetaCyc_GHQZ_1336_MONOMER
   KEGG R00341

9. acetyl-CoA:oxaloacetate C-acetyltransferase (thioester-hydrolysing), EC 2.3.3.1, 2.3.3.3, 4.1.3.7
   H2O + acetyl-CoA(4-) + oxaloacetate <-> H(+) + CoA + citrate  (intracellular)
   Genes: Desor_4010 or Desor_0194 or Desor_2692 or Desor_4464 or Desor_4465 or Desor_4466 or Desor_5269 or Desor_5270 or Desor_5271 or MetaCyc_GHQZ_4001_MONOMER
   KEGG R00351

10. citrate hydro-lyase (cis-aconitate-forming), EC 4.2.1.3, 4.2.1.4
   H2O + cis-aconitate(3-) <-> citrate  (intracellular)
   Genes: Desor_3634 or MetaCyc_GHQZ_3628_MONOMER
   KEGG R01325

11. acetyl-CoA:oxaloacetate C-acetyltransferase [(pro-S)-carboxymethyl-forming, ADP-phosphorylating], EC 2.3.3.8, 4.1.3.6
   CoA + citrate + ATP <-> acetyl-CoA(4-) + oxaloacetate + ADP + phosphate  (intracellular)
   Genes: Desor_4010 or Desor_0194 or Desor_2692 or Desor_4464 or Desor_4465 or Desor_4466 or Desor_5269 or Desor_5270 or Desor_5271
   KEGG R00352

12. acetyl-CoA:enzyme N6-(dihydrolipoyl)lysine S-acetyltransferase, EC 2.3.1.12
   dihydrolipoylprotein + acetyl-CoA(4-) <-> CoA + [Dihydrolipoyllysine-residue acetyltransferase] S-acetyldihydrolipoyllysine  (intracellular)
   Genes: Desor_4331 or Desor_1246 or Desor_4333 or Desor_4334 or Desor_4829 or Desor_4589 or Desor_4590 or Desor_4591 or Desor_4592
   KEGG R02569

13. pyruvate:ferredoxin 2-oxidoreductase (CoA-acetylating), EC 1.2.7.-, 1.2.7.1
   H(+) + CO(2) + reduced ferredoxin + acetyl-CoA(4-) <-> CoA + oxidized ferredoxin + pyruvate  (intracellular)
   Genes: Desor_4589 or Desor_4590 or Desor_4591 or Desor_4592 or Desor_1246 or Desor_3978 or Desor_4331 or Desor_4333 or Desor_4334 or Desor_4829 or Desor_5421 or Desor_0023 or Desor_4087
   KEGG R01196

14. Pyruvate:carbon-dioxide ligase (ADP-forming), EC 6.4.1.1
   pyruvate + ATP + bicarbonate <-> H(+) + oxaloacetate + ADP + phosphate  (intracellular)
   Genes: Desor_1423 or Desor_1032 or Desor_1193 or Desor_1200 or Desor_4457 or Desor_4460 or MetaCyc_GHQZ_1419_MONOMER or MetaCyc_GHQZ_3032_MONOMER
   KEGG R00344

15. GTP:oxaloacetate carboxy-lyase (adding GTP;phosphoenolpyruvate-forming), EC 4.1.1.32
   H(+) + oxaloacetate + GTP <-> CO(2) + GDP(2-) + phosphoenolpyruvate  (intracellular)
   Genes: Desor_1340
   KEGG R00431

16. ITP:oxaloacetate carboxy-lyase (adding ITP; phosphoenolpyruvate-forming), EC 4.1.1.32, 4.1.1.49
   H(+) + CO(2) + phosphoenolpyruvate + IDP <-> ITP(3-) + oxaloacetate  (intracellular)
   Genes: Desor_1340
   KEGG R00726

17. Succinate:CoA ligase (IDP-forming), EC 6.2.1.4
   H(+) + phosphate + IDP + succinyl-CoA(5-) <-> CoA + succinate(2-) + ITP(3-)  (intracellular)
   Genes: Desor_0191 or Desor_0193 or Desor_0830 or Desor_0831
   KEGG R00727

18. Succinate:CoA ligase (ADP-forming), EC 6.2.1.4, 6.2.1.5
   ADP + phosphate + succinyl-CoA(5-) <-> CoA + succinate(2-) + ATP  (intracellular)
   Genes: Desor_0191 or Desor_0193 or Desor_0830 or Desor_0831
   KEGG R00405

19. Succinate:CoA ligase (GDP-forming), EC 6.2.1.4
   H(+) + CoA + succinate(2-) + GTP <-> GDP(2-) + phosphate + succinyl-CoA(5-)  (intracellular)
   Genes: Desor_0191 or Desor_0193 or Desor_0830 or Desor_0831
   KEGG R00432

20. succinyl-CoA:enzyme N6-(dihydrolipoyl)lysine S-succinyltransferase, EC 2.3.1.61
   dihydrolipoylprotein + succinyl-CoA(5-) <-> CoA + [Dihydrolipoyllysine-residue succinyltransferase] S-succinyldihydrolipoyllysine  (intracellular)
   Genes: Desor_1055 or Desor_1056 or Desor_1057 or Desor_1058 or Desor_1246 or Desor_1872 or Desor_4060 or Desor_4061 or Desor_4062 or Desor_4063 or Desor_4829
   KEGG R02570

21. Succinate:ubiquinone oxidoreductase, EC 1.3.5.1
   succinate(2-) + Ubiquinone <-> Ubiquinol + fumarate(2-)  (intracellular)
   Genes: Desor_1675 or Desor_1677 or Desor_1690 or Desor_1691 or Desor_1692
   KEGG R02164

22. (S)-malate hydro-lyase (fumarate-forming), EC 4.2.1.2
   H2O + fumarate(2-) <-> (S)-malate  (intracellular)
   Genes: Desor_5262 or Desor_5263 or MetaCyc_GHQZ_5211_MONOMER
   KEGG R01082

23. (S)-malate:NAD+ oxidoreductase, EC 1.1.1.299, 1.1.1.37, 1.1.1.38
   H(+) + NADH(2-) + oxaloacetate <-> NAD(+) + (S)-malate  (intracellular)
   KEGG R00342

24. enzyme N6-(dihydrolipoyl)lysine:NAD+ oxidoreductase, EC 1.8.1.4
   H(+) + NADH(2-) + Enzyme N6-(lipoyl)lysine <-> dihydrolipoylprotein + NAD(+)  (intracellular)
   Genes: Desor_1246 or Desor_4829 or Desor_1055 or Desor_1056 or Desor_1057 or Desor_1058 or Desor_1872 or Desor_4060 or Desor_4061 or Desor_4062 or Desor_4063 or Desor_4331 or Desor_4333 or Desor_4334 or Desor_4589 or Desor_4590 or Desor_4591 or Desor_4592
   KEGG R07618

25. Isocitrate:NADP+ oxidoreductase, EC 1.1.1.42
   H(+) + oxalatosuccinate(3-) + NADPH <-> NADP(+) + isocitrate(3-)  (intracellular)
   Genes: Desor_1485
   KEGG R01899

26. isocitrate hydro-lyase (cis-aconitate-forming), EC 4.2.1.3
   H2O + cis-aconitate(3-) <-> isocitrate(3-)  (intracellular)
   Genes: Desor_3634
   KEGG R01900